GCF_023008265.1 (pascalaldo/bigg_models_data), a genome-scale metabolic model of an organism or community that the file does not name: subsystems with one or two reactions
The model file names no subsystems; reactions are grouped by the subsystem or pathway that their identifiers have in BiGG, VMH, KEGG or MetaCyc, so a group may be only a fragment of its pathway.

Alternate Carbon
1. 1,3-propanediol dehydrogenase
   H+ + L-Lactaldehyde + NADPH ⇌ 1,3-Propanediol + NADP+  (cytosol)
   Genes: CLOINNGCF_023008265_07000

Fatty Acid Metabolism
1. 2 4 dienoyl CoA reductase
   2 trans 4 cis decadienoyl CoA + H+ + NADPH → Trans-Dec-2-enoyl-CoA + NADP+  (cytosol)
   Genes: CLOINNGCF_023008265_02250

Pantothenate and CoA biosynthesis
1. 2-dehydropantoate formaldehyde-lyase (3-methyl-2-oxobutanoate-forming), EC 2.1.2.11, 4.1.2.12
   2-Dehydropantoate ⇌ 3-Methyl-2-oxobutanoate + Formaldehyde  (cytosol)

Aromatic Acid Breakdown
1. Aldehyde dehydrogenase  4 hydroxyphenylacetaldehyde  NAD, EC 1.2.1.53
   4-Hydroxyphenylacetaldehyde + H2O + NAD+ ⇌ 4-Hydroxyphenylacetate + 2 H+ + NADH  (cytosol)
   Genes: CLOINNGCF_023008265_12145

Energy Production and Conversion
1. Salicin 6-phosphate glucohydrolase
   H2O + Salicin 6-phosphate ⇌ 2-(Hydroxymethyl)phenol + Beta D glucose 6 phosphate  (cytosol)
   Genes: CLOINNGCF_023008265_18875
2. Glyceraldehyde-3-phosphate dehydrogenase
   Glyceraldehyde 3-phosphate + NAD+ + Phosphate → 3-Phospho-D-glyceroyl phosphate + NADH + H+  (cytosol)
   Genes: CLOINNGCF_023008265_00870

Alternate Carbon, Butanediol Metabolism
1. Acetoin dehydrogenase
   R Acetoin + CoA + NAD+ → Acetaldehyde + Acetyl-CoA + H+ + NADH  (cytosol)
   Genes: CLOINNGCF_023008265_14210 or CLOINNGCF_023008265_16430

aminophosphonate metabolism
1. 2 aminoethylphosphonate pyruvate transaminase, EC 2.6.1.37
   2-Aminoethylphosphonate + Pyruvate → Phosphonoacetaldehyde + L-Alanine + H+  (cytosol)
   Genes: CLOINNGCF_023008265_15755
2. Phosphonoacetaldehyde hydrolase, EC 3.11.1.1
   Phosphonoacetaldehyde + H2O → Acetaldehyde + Phosphate  (cytosol)
   Genes: CLOINNGCF_023008265_15755

Coenzymes and prosthetic groups
1. 4 amino 5 hydroxymethyl 2 methylpyrimidine synthetase
   5-amino-1-(5-phospho-D-ribosyl)imidazole + H2O → 4-Amino-5-hydroxymethyl-2-methylpyrimidine + Glycolaldehyde + 0.5 O2 + Phosphate  (cytosol)
   Genes: CLOINNGCF_023008265_11140

Purine metabolism (De novo)
1. Phosphoribosylaminoimidazole carboxylase  ATP dependent
   5-amino-1-(5-phospho-D-ribosyl)imidazole + ATP + CO2 + H2O → 5-amino-1-(5-phospho-D-ribosyl)imidazole-4-carboxylate + ADP + 2 H+ + Phosphate  (cytosol)
   Genes: CLOINNGCF_023008265_19405
2. Phosphoribosylamine---glycine ligase, EC 6.3.4.13
   ATP + Glycine + 5-Phospho-beta-D-ribosylamine ⇌ ADP + N1-(5-Phospho-D-ribosyl)glycinamide + H+ + Phosphate  (cytosol)
   Genes: CLOINNGCF_023008265_18090

IMP Biosynthesis
1. Phosphoribosylaminoimidazole carboxylase, EC 4.1.1.21
   5-amino-1-(5-phospho-D-ribosyl)imidazole + CO2 ⇌ 5-amino-1-(5-phospho-D-ribosyl)imidazole-4-carboxylate + H+  (cytosol)
   Genes: CLOINNGCF_023008265_19405

Vitamin B12 and protoheme metabolism
1. SAMU3
   S-Adenosyl-L-methionine + 7 H+ + Uroporphyrinogen III → S-Adenosyl-L-homocysteine + Precorrin-1  (cytosol)
   Genes: CLOINNGCF_023008265_09825
2. ALMPC
   S-Adenosyl-L-methionine + Precorrin-1 → S-Adenosyl-L-homocysteine + Dihydrosirohydrochlorin + 8 H+  (cytosol)
   Genes: CLOINNGCF_023008265_09825

Cofactor and Prosthetic Group Biosynthesis, Pantothenate and CoA Biosynthesis
1. ATP:pantetheine-4'-phosphate adenylyltransferase, EC 2.7.7.3
   ATP + H+ + Pantetheine 4'-phosphate → Dephospho-CoA + Diphosphate  (cytosol)
   Genes: CLOINNGCF_023008265_09930

Aromatic Compound degradation
1. Benzoylsuccinyl-CoA thiolase
   CoA + 4 H+ + O-Succinylbenzoyl-CoA ⇌ Benzoyl-CoA + Succinyl-CoA  (cytosol)
2. Succinyl:benzoate CoA transferase
   Benzoate + 4 H+ + Succinyl-CoA ⇌ Benzoyl-CoA + Succinate  (cytosol)

ROS Detoxification
1. Catalase, EC 1.11.1.21, 1.11.1.6
   2 Hydrogen peroxide → 2 H2O + O2  (cytosol)
   Genes: CLOINNGCF_023008265_06860
2. Superoxide dismutase, EC 1.15.1.1
   2 H+ + 2 Superoxide anion → Hydrogen peroxide + O2  (cytosol)
   Genes: CLOINNGCF_023008265_16130

Alternate Carbon and Nitrogen source, Amines and Polyamines Metabolism
1. CHOLINE-SULFATASE-RXN, EC 3.1.6.6
   Choline sulfate + H2O → Choline + H+ + Sulfate  (cytosol)
   Genes: CLOINNGCF_023008265_04370
2. Putrescine Transaminase  pyruvate
   Putrescine + Pyruvate → 4-Aminobutanal + L-Alanine  (cytosol)

Folate biosynthesis
1. Dihydroneopterin aldolase
   Dihydroneopterin → 2 Amino 4 hydroxy 6 hydroxymethyl 7 8 dihydropteridine + Glycolaldehyde  (cytosol)
2. Dihydropteroate synthase
   2 Amino 4 hydroxy 6 hydroxymethyl 7 8 dihydropteridine + 4-Aminobenzoate → Dihydropteroate + H2O  (cytosol)

Energy Metabolism
1. Menaquinone:FAD oxidoreductase
   FADH2 + Menaquinone 8 → FAD + Menaquinol 8  (cytosol)
   Genes: CLOINNGCF_023008265_07745

Transport, solvent extrusion
1. Formaldehyde extrusion  pp
   Formaldehyde [cytosol] + H+ [periplasm] → Formaldehyde [periplasm] + H+ [cytosol]
   Genes: CLOINNGCF_023008265_07330

Phosphate and sulfur
1. FMN dependent monooxygenase  isethionate
   Flavin mononucleotide reduced C17H21N4O9P + Isethionate + O2 → FMN C17H19N4O9P + Glycolaldehyde + H2O + H+ + Sulfite  (cytosol)

Membrane bioenergetics
1. FMN reductase  NADPH dependent
   FMN C17H19N4O9P + H+ + NADPH → Flavin mononucleotide reduced C17H21N4O9P + NADP+  (cytosol)
   Genes: CLOINNGCF_023008265_19220

Alternate Carbon source
1. D Galactosamine transport via PEPPyr  periplasm
   D Galactosamine C6H13NO5 [periplasm] + Phosphoenolpyruvate [cytosol] → D Galactosamine 6 phosphate C6H14NO8P [cytosol] + Pyruvate [cytosol]
   Genes: CLOINNGCF_023008265_00805 and CLOINNGCF_023008265_16765 and CLOINNGCF_023008265_16770
2. N Acetyl D Galactosamine 6 phosphate isomerase, EC 5.3.1.-
   D Galactosamine 6 phosphate C6H14NO8P + H2O → Ammonium + D-Tagatose 6-phosphate  (cytosol)
   Genes: CLOINNGCF_023008265_16760

Putative Transporters
1. 4-aminobutyrate/glutamate antiport
   4-Aminobutanoate [cytosol] + L-Glutamate [extracellular space] ⇌ 4-Aminobutanoate [extracellular space] + L-Glutamate [cytosol]
   Genes: CLOINNGCF_023008265_20105

Glyoxylate Metabolism
1. Glycerate kinase, EC 2.7.1.31
   ATP + (R)-Glycerate → 3-Phospho-D-glycerate + ADP + H+  (cytosol)
   Genes: CLOINNGCF_023008265_14035 or CLOINNGCF_023008265_18600
2. Glycolate dehydrogenase (NAD), EC 1.1.1.26, 1.1.1.29, 1.1.1.79
   Glyoxylate + H+ + NADH → Glycolate + NAD+  (cytosol)
   Genes: CLOINNGCF_023008265_16655

Glutathione metabolism
1. Glutathione hydralase (periplasmic), EC 3.4.19.13
   Reduced glutathione + H2O → Cys Gly + L-Glutamate  (cytosol)
   Genes: CLOINNGCF_023008265_18250

Hydrogen production
1. Bidirectional [NiFe] Hydrogenase, EC 1.12.1.3, 1.12.1.5
   H+ + NADPH ⇌ Hydrogen + NADP+  (cytosol)

Nitrite metabolism
1. Hydroxylamine reductase, EC 1.7.1.10, 1.7.99.1
   2 H+ + Hydroxylamine + NADH ⇌ H2O + NAD+ + Ammonium  (cytosol)
   Genes: CLOINNGCF_023008265_20650
2. NAR_syn_2
   Reduced ferredoxin + 2 H+ + Nitrate → Oxidized ferredoxin + H2O + Nitrite  (cytosol)

Citrate cycle (TCA cycle)
1. Isocitrate dehydrogenase (NAD), EC 1.1.1.286, 1.1.1.41
   Isocitrate + NAD+ ⇌ 2-Oxoglutarate + CO2 + NADH  (cytosol)
   Genes: CLOINNGCF_023008265_05305

Amino acid metabolism: Valine, Leucine and Isoleucine biosynthesis
1. Ketol-acid reductoisomerase
   (S)-2-Aceto-2-hydroxybutanoate → (R)-3-Hydroxy-3-methyl-2-oxopentanoate  (cytosol)
   Genes: CLOINNGCF_023008265_10460
2. Ketol-acid reductoisomerase, (R)-2,3-Dihydroxy-3-methylpentanoate forming
   (R)-3-Hydroxy-3-methyl-2-oxopentanoate + H+ + NADPH → (R)-2,3-Dihydroxy-3-methylpentanoate + NADP+  (cytosol)
   Genes: CLOINNGCF_023008265_10460

Fatty acid synthesis
1. B-ketoacyl synthetase (n-C18:1)
   Acetyl-CoA + 22 H+ + 8 Malonyl CoA + 15 NADPH → 8 CO2 + 9 CoA + 7 H2O + 15 NADP+ + Octadecenoate (n-C18:1)  (cytosol)
   Genes: (CLOINNGCF_023008265_05000 and CLOINNGCF_023008265_05005 and CLOINNGCF_023008265_05010) or (CLOINNGCF_023008265_05000 and CLOINNGCF_023008265_05005 and CLOINNGCF_023008265_05010 and CLOINNGCF_023008265_05015)

Terpenoid backbone biosynthesis
1. MECDPDH4E
   2-C-methyl-D-erythritol 2,4-cyclodiphosphate + Reduced ferredoxin + H+ ⇌ Oxidized ferredoxin + 1-hydroxy-2-methyl-2-(E)-butenyl 4-diphosphate + H2O  (cytosol)
   Genes: CLOINNGCF_023008265_08660

Methylglyoxal Metabolism
1. Methylglyoxal synthase, EC 4.2.3.3
   Dihydroxyacetone phosphate → Methylglyoxal + Phosphate  (cytosol)
   Genes: none (spontaneous)

Inositol phosphate metabolism
1. Myo Inositol 1 phosphate synthase, EC 5.5.1.4
   D-Glucose 6-phosphate → 1D-myo-Inositol 1-phosphate  (cytosol)

Mannitol Metabolism
1. Mannitol dehydrogenase (fructose), EC 1.1.1.11, 1.1.1.67
   D-Mannitol + NAD+ → D-Fructose + H+ + NADH  (cytosol)
   Genes: CLOINNGCF_023008265_18860
2. Mannitol dehydrogenase, EC 1.1.1.255
   D-Mannitol + NAD+ ⇌ H+ + D-Mannose + NADH  (cytosol)
   Genes: CLOINNGCF_023008265_18860

Sulfur metabolism
1. Metanesulfonate reductase  NADPH2, EC 1.8.2.2
   Methanethiol + 3 H2O + 3 NADP+ ⇌ 4 H+ + Methanesulfonate + 3 NADPH  (cytosol)

Cofactor biosynthesis: Folate biosynthesis
1. 5, 10 methylenetetrahydrofolate reductase NADPH, EC 1.5.1.20
   2 H+ + 5,10-Methylenetetrahydrofolate + NADPH → 5-Methyltetrahydrofolate + NADP+  (cytosol)
   Genes: CLOINNGCF_023008265_03515

beta-Alanine metabolism
1. Nalpha-(beta-alanyl)-L-histidine hydrolase IR
   L-Carnosine + H2O → Beta-Alanine + L-Histidine  (cytosol)
   Genes: CLOINNGCF_023008265_17530

Other
1. Ammomnium proton dissociation
   H+ + Ammonia ⇌ Ammonium  (cytosol)
   Genes: none (spontaneous)

Biomass and maintenance functions
1. Nucleoside-triphosphatase (ATP), EC 3.6.1.15, 3.6.1.3, 3.6.1.5, 3.6.1.8, 3.6.3.1, 3.6.3.10, 3.6.3.11, 3.6.3.12, 3.6.3.14, 3.6.3.15, 3.6.3.16, 3.6.3.17, 3.6.3.18, 3.6.3.19, 3.6.3.2, 3.6.3.20, 3.6.3.21, 3.6.3.22, 3.6.3.23, 3.6.3.24, 3.6.3.25, 3.6.3.26, 3.6.3.27, 3.6.3.28, 3.6.3.29, 3.6.3.3, 3.6.3.30, 3.6.3.31, 3.6.3.32, 3.6.3.33, 3.6.3.34, 3.6.3.35, 3.6.3.36, 3.6.3.37, 3.6.3.38, 3.6.3.39, 3.6.3.4, 3.6.3.40, 3.6.3.41, 3.6.3.42, 3.6.3.43, 3.6.3.44, 3.6.3.46, 3.6.3.47, 3.6.3.48, 3.6.3.49, 3.6.3.5, 3.6.3.50, 3.6.3.51, 3.6.3.52, 3.6.3.53, 3.6.3.54, 3.6.3.6, 3.6.3.7, 3.6.3.8, 3.6.3.9, 3.6.4.1, 3.6.4.10, 3.6.4.11, 3.6.4.12, 3.6.4.13, 3.6.4.2, 3.6.4.3, 3.6.4.4, 3.6.4.5, 3.6.4.6, 3.6.4.7, 3.6.4.8, 3.6.4.9
   ATP + H2O → ADP + H+ + Phosphate  (cytosol)
   Genes: CLOINNGCF_023008265_06535
2. ATP maintenance requirement, EC 3.6.1.15, 3.6.1.3, 3.6.1.5
   ATP + H2O → ADP + H+ + Phosphate  (cytosol)

Nitrogen metabolism
1. Nitrite Reductase (NADPH), EC 1.7.1.4
   5 H+ + 3 NADPH + Nitrite → 2 H2O + 3 NADP+ + Ammonium  (cytosol)
   Genes: CLOINNGCF_023008265_08750

TCA cycle
1. Pyruvate carboxylase, EC 6.4.1.1
   ATP + Bicarbonate + Pyruvate → ADP + H+ + Oxaloacetate + Phosphate  (cytosol)
   Genes: CLOINNGCF_023008265_07815 or CLOINNGCF_023008265_17090

Vitamins and Cofactor Biosynthesis
1. Phosphopantothenate-cysteine ligase, EC 6.3.2.5
   D-4'-Phosphopantothenate + CTP + L-Cysteine → N-((R)-4-Phosphopantothenoyl)-L-cysteine + CDP + H+ + Phosphate  (cytosol)
   Genes: CLOINNGCF_023008265_04920

CoA Biosynthesis
1. 4'-Phosphopantothenate:L-cysteine ligase, EC 6.3.2.5
   D-4'-Phosphopantothenate + ATP + L-Cysteine → N-((R)-4-Phosphopantothenoyl)-L-cysteine + AMP + H+ + Diphosphate  (cytosol)
   Genes: CLOINNGCF_023008265_04920

Translation
1. Pseudouridylate synthase
   Alpha-D-Ribose 5-phosphate + Uracil → H2O + Pseudouridine 5 phosphate  (cytosol)
   Genes: CLOINNGCF_023008265_05445

Raffinose Metabolism
1. Raffinose hydrolyzing enzyme, EC 3.2.1.26
   H2O + Raffinose → D-Fructose + Melibiose  (cytosol)
   Genes: CLOINNGCF_023008265_03845

Thiamine metabolism
1. Thiamin phosphatase, EC 3.1.3.2
   H2O + Thiamin monophosphate → Phosphate + Thiamin  (cytosol)

Tryptophan metabolism
1. Tryptophan transaminase, EC 2.6.1.27
   2-Oxoglutarate + L-Tryptophan ⇌ L-Glutamate + Indolepyruvate  (cytosol)
   Genes: CLOINNGCF_023008265_20840

Aminosugar metabolism
1. UDP-N-acetyl-D-glucosamine 2-epimerase (Hydrolysis), EC 3.2.1.183, 5.1.3.14, 5.1.3.7
   H2O + UDP-N-acetyl-D-glucosamine ⇌ N-Acetyl-D-mannosamine + H+ + UDP  (cytosol)
   Genes: CLOINNGCF_023008265_06630
2. UDP-N-acetylglucosamine 4-epimerase, EC 5.1.3.2, 5.1.3.7
   UDP-N-acetyl-D-glucosamine ⇌ UDP-N-acetyl-D-galactosamine  (cytosol)
   Genes: CLOINNGCF_023008265_06630

Amino sugar and nucleotide sugar metabolism
1. UAGHD
   H+ + NADH + UDP-N-acetyl-3-O-(1-carboxyvinyl)-D-glucosamine → NAD+ + UDP-N-acetylmuramate  (cytosol)
   Genes: CLOINNGCF_023008265_07615

Channel-type facilitator
1. Cation Diffusion Facilitator (Cdf) Tcdb:2.A.4.2.3
   Zinc [extracellular space] → Zinc [cytosol]
   Genes: CLOINNGCF_023008265_06490 or CLOINNGCF_023008265_10385 or CLOINNGCF_023008265_12385 or CLOINNGCF_023008265_14055